One subsystem of 585528.19 (emmamglass/bacterialvaginosis_interactions), a genome-scale metabolic model of Gardnerella vaginalis ATCC 14018 = JCM 11026: 15 reactions and 17 genes.
The model file names no subsystems; reactions are grouped by the subsystem or pathway that their identifiers have in BiGG, VMH, KEGG or MetaCyc, so a group may be only a fragment of its pathway.
Identifiers like gvg:HMPREF0421_20719 are KEGG genes, often of other species, which seem to stand in for this genome's matching genes.

1. 3-Mercaptolactate:NAD+ oxidoreductase, EC 1.1.1.27
   3-Mercaptolactate + NAD <-> Mercaptopyruvate + NADH + H+  (cytosol)
   Genes: gvg:HMPREF0421_20719 or gvg:HMPREF0421_20527

2. CGT, EC 2.6.1.1, 2.6.1.3
   L-Glutamate + Mercaptopyruvate <-> 2-Oxoglutarate + L-Cysteine  (cytosol)
   Genes: gvg:HMPREF0421_20325

3. L-Cysteate:2-oxoglutarate aminotransferase, EC 2.6.1.1
   L-Cysteate + 2-Oxoglutarate <-> 3-Sulfopyruvate + L-Glutamate  (cytosol)
   Genes: gvg:HMPREF0421_20325

4. 3-Sulfino-L-Alanine:2-Oxoglutarate Aminotransferase, EC 2.6.1.1
   3-Sulfinoalanine + 2-Oxoglutarate <-> 3-Sulfinopyruvate + L-Glutamate  (cytosol)
   Genes: gvg:HMPREF0421_20325

5. Serine Acetyltransferase, EC 2.3.1.30
   L-Serine + Acetyl-CoA <-> CoA + O-Acetyl-L-serine  (cytosol)
   Genes: gvg:HMPREF0421_21032 or mpl:Mpal_1220

6. Cysteine Synthase, EC 2.5.1.47, 2.5.1.65
   H2S + O-Acetyl-L-serine -> Acetate + L-Cysteine  (cytosol)
   Genes: gvg:HMPREF0421_21031 or pfla:Pflav_073950

7. 5'-methylthioadenosine nucleosidase, EC 3.2.2.16, 3.2.2.9
   H2O + 5-Methylthioadenosine <-> 5-Methylthio-D-ribose + Adenine  (cytosol)
   Genes: gvg:HMPREF0421_20349 or gvg:HMPREF0421_20379

8. S-Adenosyl-L-homocysteine homocysteinylribohydrolase, EC 3.2.2.9
   H2O + S-Adenosyl-homocysteine <-> S-Ribosylhomocysteine + Adenine  (cytosol)
   Genes: gvg:HMPREF0421_20349 or gvg:HMPREF0421_20379

9. S-(5-deoxy-D-ribos-5-yl)-L-homocysteine homocysteine-lyase[(4S)-4,5-dihydroxypentan-2,3-dione-forming], EC 4.4.1.21
   S-Ribosylhomocysteine -> N-(3-Oxododecanoyl)homoserine lactone + Homocysteine  (cytosol)
   Genes: gvg:HMPREF0421_20913

10. ADENOSYLHOMOCYSTEINASE-RXN, EC 3.3.1.1
   H2O + S-Adenosyl-homocysteine <-> Homocysteine + Adenosine  (cytosol)
   Genes: gvg:HMPREF0421_20382

11. 5-Methyltetrahydrofolate:L-homocysteine S-methyltransferase, EC 2.1.1.13
   5-Methyltetrahydrofolate + Homocysteine <-> Tetrahydrofolate + L-Methionine  (cytosol)
   Genes: daa:AKL17_2636

12. Methionine Adenosyltransferase, EC 2.5.1.6
   H2O + ATP + L-Methionine -> Phosphate + PPi + S-Adenosyl-L-methionine + H+  (cytosol)
   Genes: gvg:HMPREF0421_20762

13. DNA (cytosine-5-)-methyltransferase, EC 2.1.1.37
   DNA cytosine + S-Adenosyl-L-methionine <-> DNA 5-methylcytosine + S-Adenosyl-homocysteine + H+  (cytosol)
   Genes: ank:AnaeK_3948 or gvg:HMPREF0421_21313

14. 5-Methyltetrahydropteroyltriglutamate---Homocysteine S-Methyltransferase, EC 2.1.1.14
   Homocysteine + 5-Methyltetrahydropteroyltri-L-glutamate -> L-Methionine + Tetrahydropteroyltri-L-glutamate  (cytosol)
   Genes: gvh:HMPREF9231_0819

15. L-Serine hydro-lyase (deaminating), EC 4.3.1.17
   L-Serine <-> Dehydroalanine + H2O  (cytosol)
   Genes: gvg:HMPREF0421_20456

Subsystem: Cysteine and methionine metabolism